One subsystem of 2702.451 (emmamglass/bacterialvaginosis_interactions), a genome-scale metabolic model of Gardnerella vaginalis: 14 reactions and 9 genes.
The model file names no subsystems; reactions are grouped by the subsystem or pathway that their identifiers have in BiGG, VMH, KEGG or MetaCyc, so a group may be only a fragment of its pathway.
Identifiers like lpil:LIP_0154 are KEGG genes, often of other species, which seem to stand in for this genome's matching genes.

1. 5-Formyltetrahydrofolate Cyclo-Ligase, EC 6.3.3.2
   5-Formyltetrahydrofolate + ATP => ADP + Phosphate + 5-10-Methenyltetrahydrofolate  (cytosol)
   Genes: lpil:LIP_0154

2. Methenyltetrahydrofolate Cyclohydrolase, EC 3.5.4.9
   10-Formyltetrahydrofolate + H+ <=> H2O + 5-10-Methenyltetrahydrofolate  (cytosol)
   Genes: gva:HMPREF0424_0600

3. Methylenetetrahydrofolate Dehydrogenase (Nadp+), EC 1.5.1.5
   NADPH + 5-10-Methenyltetrahydrofolate <=> 5-10-Methylenetetrahydrofolate + NADP  (cytosol)
   Genes: gva:HMPREF0424_0600

4. 5-Methyltetrahydrofolate:Nad+ Oxidoreductase, EC 1.5.1.20
   NADH + H+ + 5-10-Methylenetetrahydrofolate <=> NAD + 5-Methyltetrahydrofolate  (cytosol)
   Genes: gva:HMPREF0424_0933

5. 5,10-methylenetetrahydrofolate reductase (FADH)-(NADP), EC 1.5.1.20
   NADPH + H+ + 5-10-Methylenetetrahydrofolate <=> NADP + 5-Methyltetrahydrofolate  (cytosol)
   Genes: gva:HMPREF0424_0933

6. N2-Formyl-N1-(5-phospho-D-ribosyl)glycinamide formyltransferase, EC 2.1.2.2
   Tetrahydrofolate + N-Formyl-GAR + 2 H+ <=> GAR + H2O + 5-10-Methenyltetrahydrofolate  (cytosol)
   Genes: gva:HMPREF0424_1029

7. 10-Formyltetrahydrofolate:L-methionyl-tRNA N-formyltransferase, EC 2.1.2.9
   L-Methionyl-tRNA + 10-Formyltetrahydrofolate <=> N-Formylmethionyl-tRNA + H+ + Tetrahydrofolate  (cytosol)
   Genes: tmr:Tmar_0918 or gva:HMPREF0424_0899 or thep:DYI95_004580

8. 5,6,7,8-Tetrahydrofolate:Nadp+ Oxidoreductase, EC 1.5.1.3
   Folate + 2 NADPH + 2 H+ <=> 2 NADP + Tetrahydrofolate  (cytosol)
   Genes: gva:HMPREF0424_0405

9. 5,6,7,8-tetrahydrofolate:NADP+ oxidoreductase, EC 1.5.1.3
   NADP + Tetrahydrofolate <=> NADPH + H+ + Dihydrofolate  (cytosol)
   Genes: gva:HMPREF0424_0405

10. Dihydrofolate:NAD+ oxidoreductase, EC 1.5.1.3
   Dihydrofolate + NAD <=> NADH + H+ + Folate  (cytosol)
   Genes: gva:HMPREF0424_0405

11. 5,6,7,8-Tetrahydrofolate:NAD+ oxidoreductase, EC 1.5.1.3
   2 NAD + Tetrahydrofolate <=> 2 NADH + 2 H+ + Folate  (cytosol)
   Genes: gva:HMPREF0424_0405

12. Dihydrofolate:NADP+ oxidoreductase, EC 1.5.1.3
   NADP + Dihydrofolate <=> NADPH + H+ + Folate  (cytosol)
   Genes: gva:HMPREF0424_0405

13. 5,6,7,8-Tetrahydrofolate:NAD+ oxidoreductase, EC 1.5.1.3
   NADH + H+ + Dihydrofolate <=> NAD + Tetrahydrofolate  (cytosol)
   Genes: gva:HMPREF0424_0405

14. Formate--Tetrahydrofolate Ligase, EC 6.3.4.3
   ATP + Formate + Tetrahydrofolate <=> ADP + Phosphate + 10-Formyltetrahydrofolate  (cytosol)
   Genes: gva:HMPREF0424_1261

Genes: gva:HMPREF0424_0600, gva:HMPREF0424_1029, tmr:Tmar_0918, gva:HMPREF0424_0899, thep:DYI95_004580, gva:HMPREF0424_0405, lpil:LIP_0154, gva:HMPREF0424_1261, gva:HMPREF0424_0933

Subsystem: One carbon pool by folate